AGORA2 Capnocytophaga sp CM59: Terpenoid backbone biosynthesis
Organism: Capnocytophaga sp CM59
9 reactions and 1 gene.

1. 1-deoxy-D-xylulose 5-phosphate synthase, EC 4.1.3.37
   Glyceraldehyde 3-phosphate + proton + Pyruvate → Carbon dioxide + 1-deoxy-D-xylulose 5-phosphate  (cytosol)
   Genes: HMPREF1154_RS01700

2. 1-deoxy-D-xylulose reductoisomerase, EC 1.1.1.267
   1-deoxy-D-xylulose 5-phosphate + proton + Nicotinamide adenine dinucleotide phosphate - reduced → 2-C-methyl-D-erythritol 4-phosphate + Nicotinamide adenine dinucleotide phosphate  (cytosol)

3. 2-C-methyl-D-erythritol 4-phosphate cytidylyltransferase, EC 2.7.7.60
   2-C-methyl-D-erythritol 4-phosphate + CTP + proton → 4-(cytidine 5-diphospho)-2-C-methyl-D-erythritol + Diphosphate  (cytosol)

4. 4-(cytidine 5-diphospho)-2-C-methyl-D-erythritol kinase, EC 2.7.1.148
   4-(cytidine 5-diphospho)-2-C-methyl-D-erythritol + ATP → 2-phospho-4-(cytidine 5-diphospho)-2-C-methyl-D-erythritol + ADP + proton  (cytosol)

5. 2-C-methyl-D-erythritol 2,4-cyclodiphosphate synthase, EC 4.6.1.12
   2-phospho-4-(cytidine 5-diphospho)-2-C-methyl-D-erythritol → 2-C-methyl-D-erythritol 2,4-cyclodiphosphate + CMP  (cytosol)

6. 2C-methyl-D-erythritol 2,4 cyclodiphosphate dehydratase, EC 1.17.7.1
   2-C-methyl-D-erythritol 2,4-cyclodiphosphate + Nicotinamide adenine dinucleotide - reduced → 1-hydroxy-2-methyl-2-(E)-butenyl 4-diphosphate + Water + Nicotinamide adenine dinucleotide  (cytosol)

7. 1-hydroxy-2-methyl-2-(E)-butenyl 4-diphosphate reductase (dmpp), EC 1.17.1.2
   1-hydroxy-2-methyl-2-(E)-butenyl 4-diphosphate + proton + Nicotinamide adenine dinucleotide - reduced → Dimethylallyl diphosphate + Water + Nicotinamide adenine dinucleotide  (cytosol)

8. prenyl transferase, EC 2.5.1.30
   Farnesyl diphosphate + 4 Isopentenyl diphosphate → all-trans-Heptaprenyl diphosphate + 4 Diphosphate  (cytosol)

9. all-trans-Heptaprenyltransferase, EC 2.5.1.90
   all-trans-Heptaprenyl diphosphate + Isopentenyl diphosphate → all-trans-Octaprenyl diphosphate + Diphosphate  (cytosol)